Gut microbiome atlas model msp_0744: Lipopolysaccharide biosynthesis
Organism: Acidaminococcus sp. CAG:542 (metagenomic species pangenome msp_0744)
16 reactions.
The model file names no subsystems; reactions are grouped by the subsystem or pathway that their identifiers have in BiGG, VMH, KEGG or MetaCyc, so a group may be only a fragment of its pathway.

1. 2-Dehydro-3-deoxy-D-octonate-8-phosphate (rxn02331), EC 2.5.1.55, 4.1.2.16
   H2O + Phosphoenolpyruvate + D-Arabinose5-phosphate -> Phosphate + H+ + 3-Deoxy-D-manno-octulosonate8-phosphate  (cytosol)

2. 3-Deoxy-D-manno-octulosonate-8-phosphate 8-phosphohydrolase (rxn02404), EC 3.1.3.45
   H2O + 3-Deoxy-D-manno-octulosonate8-phosphate -> Phosphate + H+ + KDO  (cytosol)

3. CTP:3-deoxy-D-manno-octulosonate cytidylyltransferase (rxn02405), EC 2.7.7.38
   CTP + KDO -> PPi + CMP-KDO  (cytosol)

4. 3-deoxy-D-manno-octulosonic acid transferase (rxn03182), EC 2.-.-.-
   CMP-KDO + Lipid IV(A) <-> CMP + KDO-lipid IV(A)  (cytosol)

5. 3-deoxy-D-manno-octulosonic acid transferase (rxn03439), EC 2.-.-.-
   CMP-KDO + KDO-lipid IV(A) <-> CMP + kdo2-lipid iva  (cytosol)

6. Endotoxin Synthesis (lauroyl transferase) (rxn06865), EC 2.3.1.-
   kdo2-lipid iva + Dodecanoyl-ACP -> Lauroyl-KDO2-lipid IV(A) + ACP  (cytosol)

7. sedoheptulose 7-phosphate isomerase (rxn03917), EC 5.-.-.-
   Sedoheptulose7-phosphate <-> D-Glycero-D-manno-heptose7-phosphate  (cytosol)

8. D-glycero-D-manno-heptose 7-phosphate kinase (rxn03918), EC 2.7.-.-, 2.7.1.-
   ATP + D-Glycero-D-manno-heptose7-phosphate -> ADP + D-Glycero-D-manno-heptose1-7-bisphosphate  (cytosol)

9. D-glycero-D-manno-heptose 1,7-bisphosphate phosphatase (rxn03919), EC 3.1.-.-
   H2O + D-Glycero-D-manno-heptose1-7-bisphosphate -> Phosphate + H+ + D-Glycero-D-manno-heptose1-phosphate  (cytosol)

10. D-glycero-D-manno-hepose 1-phosphate adenyltransferase (rxn03916), EC 2.7.-.-, 2.7.7.-
   ATP + D-Glycero-D-manno-heptose1-phosphate <-> PPi + ADP-D-glycero-D-manno-heptose  (cytosol)

11. ADP-D-glycero-D-manno-heptose 6-epimerase (rxn03511), EC 5.1.3.20
   ADP-D-glycero-D-manno-heptose <-> ADP-L-glycero-D-manno-heptose  (cytosol)

12. (R)-3-Hydroxytetradecanoly-[acyl-carrier-protein]:UDP-N-acetyl- (rxn06729), EC 2.3.1.129
   UDP-N-acetylglucosamine + HMA -> UDP-3-O-(beta-hydroxymyristoyl)-N-acetylglucosamine + ACP  (cytosol)

13. UDP-3-O-acetylglucosamine deacetylase (rxn03146), EC 3.5.1.-
   H2O + UDP-3-O-(beta-hydroxymyristoyl)-N-acetylglucosamine -> Acetate + UDP-3-O-(beta-hydroxymyristoyl)-D-glucosamine  (cytosol)

14. UDP-3-O-(3-hydroxymyristoyl)glucosamine acyltransferase (rxn06723), EC 2.3.1.-
   UDP-3-O-(beta-hydroxymyristoyl)-D-glucosamine + HMA -> H+ + UDP-2,3-bis(3-hydroxytetradecanoyl)glucosamine + ACP  (cytosol)

15. UDP-2,3-bis(3-hydroxytetradecanoyl)-beta-D-glucosamine:2,3-bis-(3- (rxn03159), EC 2.4.1.182
   UDP-2,3-bis(3-hydroxytetradecanoyl)glucosamine + Lipid X <-> UDP + Lipid A disaccharide  (cytosol)

16. ATP:2,3,2',3'-tetrakis(3-hydroxytetradecanoyl)-D-glucosaminyl-beta- (rxn03181), EC 2.7.1.130
   ATP + Lipid A disaccharide -> ADP + Lipid IV(A)  (cytosol)